De Novo Triacylglycerol Biosynthesis TG(a-21:0/16:0/a-25:0) (SMP0110459, PW111502)

Organism: Bos taurus
Category: Metabolite Pathway / Metabolic
Propagated by homology from SMP0038026

Reactions
1. NADH + Dihydroxyacetone phosphate + Hydrogen Ion => NAD + Glycerol 3-phosphate; enzyme: Glycerol-3-phosphate dehydrogenase [NAD(+)], cytoplasmic (GPD1)
2. Anteisoheneicosanoyl-CoA + Glycerol 3-phosphate => Coenzyme A + LPA(a-21:0/0:0); enzyme: Dihydroxyacetone phosphate acyltransferase (GNPAT)
3. Transport: LPA(a-21:0/0:0) [Mitochondrial Outer Membrane] => LPA(a-21:0/0:0) [Endoplasmic Reticulum Membrane]
4. Palmityl-CoA + LPA(a-21:0/0:0) => Coenzyme A + PA(a-21:0/16:0); enzyme: 1-acyl-sn-glycerol-3-phosphate acyltransferase alpha (AGPAT1)
5. Water + PA(a-21:0/16:0) => DG(a-21:0/16:0/0:0) + Phosphate; enzyme: Lipin 1 (LPIN1)
6. DG(a-21:0/16:0/0:0) + Anteisopentacosanoyl-CoA => Coenzyme A + TG(a-21:0/16:0/a-25:0); enzyme: Diacylglycerol O-acyltransferase 1 (DGAT1)

Linked pathways
Glycolysis via Dihydroxyacetone phosphate

Proteins
Glycerol-3-phosphate dehydrogenase [NAD(+)], cytoplasmic (GPD1, Q5EA88); Dihydroxyacetone phosphate acyltransferase (GNPAT, A4IF87); Lipin 1 (LPIN1, E1BPE8); Diacylglycerol O-acyltransferase 1 (DGAT1, Q8MK44); 1-acyl-sn-glycerol-3-phosphate acyltransferase alpha (AGPAT1, Q95JH2)

Metabolites
Anteisoheneicosanoyl-CoA; Anteisopentacosanoyl-CoA; Coenzyme A; DG(a-21:0/16:0/0:0); Dihydroxyacetone phosphate; Glycerol 3-phosphate; Hydrogen Ion; LPA(a-21:0/0:0); NAD; NADH; PA(a-21:0/16:0); Palmityl-CoA; Phosphate; TG(a-21:0/16:0/a-25:0); Water

Summary
A triglyceride (TG, triacylglycerol, TAG, or triacylglyceride) is an ester derived from glycerol and three fatty acids. Triglycerides are the main constituents of body fat in humans and other animals, as well as vegetable fat. They are also present in the blood to enable the bidirectional transference of adipose fat and blood glucose from the liver, and are a major component of human skin oils (Wikipedia). De novo biosynthesis of triglycerides is also known as the phosphatidic acid pathway, and it is mainly associated with the liver and adipose tissue. All membrane-localized enzymes are coloured dark green in the image. First, dihydroxyacetone phosphate (or glycerone phosphate) from glycolysis is used by the cytosolic enzyme glycerol-3-phosphate dehydrogenase [NAD(+)] to synthesize sn-glycerol 3-phosphate. Second, the mitochondrial outer membrane enzyme glycerol-3-phosphate acyltransferase esterifies an acyl-group to the sn-1 position of sn-glycerol 3-phosphate to form 1-acyl-sn-glycerol 3-phosphate (lysophosphatidic acid or LPA). The next three steps are localized to the endoplasmic reticulum membrane. The enzyme 1-acyl-sn-glycerol-3-phosphate acyltransferase converts LPA into phosphatidic acid (1,2-diacyl-sn-glycerol 3-phosphate) by esterifying an acyl-group to the sn-2 position of the glycerol backbone. Next, magnesium-dependent phosphatidate phosphatase catalyzes the conversion of phosphatidic acid into diacylglycerol. Last, the enzyme diacylglycerol O-acyltransferase synthesizes triacylglycerol from diacylglycerol and a fatty acyl-CoA.

References
PMID 8944226, PMID 16305752, PMID 11860120, PMID 19393038, PMID 11827942, PMID 12077321